beta-Alanine Metabolism (SMP0430221)

Organism: Haemophilus haemolyticus M19501
Category: Metabolite Pathway / Metabolic
Propagated by homology from SMP0000915

Summary:
Beta-Alanine metabolism starts as a product of aspartate metabolism. Aspartate is decarboxylated by aspartate 1-decarboxylase, releasing carbon dioxide and beta-alanine. Beta-Alanine is then metabolized through a pantothenate synthease resulting in pantothenic acid. Pantothenic acid then undergoes phosphorylation through an ATP-driven pantothenate kinase, resulting in D-4-phosphopantothenate. Pantothenate, vitamin B5, is a precursor for synthesis of 4'-phosphopantetheine moiety of coenzyme A and acyl carrier protein. Plants and microorganisms can synthesize pantothenate de novo, but animals must obtain it from diet. Enzymes of beta-alanine metabolism are targets for anti-microbial drugs.